Acyl-CoA hydrolysis in Homo sapiens
Subsystem of blankName (kaist-sbml/BtaSBML2964), a genome-scale metabolic model of Homo sapiens. It holds 64 reactions and 6 genes.

- H2O + propanoyl-CoA → CoA + H+ + propanoate in the cytosol. MAR00154 (EC 3.1.2.2), encoded by ACOT7 or ACOT2 or ACOT9 or BAAT [LOC786798] or ACOT4. PMID 11013297, 11013297.
- H2O + lauroyl-CoA → CoA + H+ + lauric acid in the cytosol. MAR00189 (EC 3.1.2.2), encoded by ACOT7 or ACOT2 or BAAT [LOC786798] or ACOT4.
- H2O + tridecanoyl-CoA → CoA + H+ + tridecylic acid in the cytosol. MAR00193 (EC 3.1.2.2), encoded by ACOT7 or ACOT2 or BAAT [LOC786798] or ACOT4.
- H2O + myristoyl-CoA → CoA + H+ + myristic acid in the cytosol. MAR00197 (EC 3.1.2.2), encoded by ACOT7 or ACOT2 or BAAT [LOC786798] or ACOT4.
- (9E)-tetradecenoyl-CoA + H2O → (9E)-tetradecenoic acid + CoA + H+ in the cytosol. MAR00201 (EC 3.1.2.2), encoded by ACOT7 or ACOT2 or BAAT [LOC786798] or ACOT4.
- (7Z)-tetradecenoyl-CoA + H2O → (7Z)-tetradecenoic acid + CoA + H+ in the cytosol. MAR00206 (EC 3.1.2.2), encoded by ACOT7 or ACOT2 or BAAT [LOC786798] or ACOT4.
- 5-tetradecenoyl-CoA + H2O → CoA + H+ + physeteric acid in the cytosol. MAR00210 (EC 3.1.2.2), encoded by ACOT7 or ACOT2 or BAAT [LOC786798] or ACOT4.
- H2O + pentadecanoyl-CoA → CoA + H+ + pentadecylic acid in the cytosol. MAR00214 (EC 3.1.2.2), encoded by ACOT7 or ACOT2 or BAAT [LOC786798] or ACOT4.
- H2O + palmitoyl-CoA → CoA + H+ + palmitate in the cytosol. palmitoyl-CoA hydrolase (EC 3.1.2.2), encoded by ACOT7 or ACOT2 or BAAT [LOC786798] or ACOT4.
- H2O + palmitoleoyl-CoA → CoA + H+ + palmitolate in the cytosol. MAR00230 (EC 3.1.2.2), encoded by ACOT7 or ACOT2 or BAAT [LOC786798] or ACOT4.
- 7-hexadecenoyl-CoA + H2O → 7-palmitoleic acid + CoA + H+ in the cytosol. MAR00234 (EC 3.1.2.2), encoded by ACOT7 or ACOT2 or BAAT [LOC786798] or ACOT4.
- H2O + heptadecanoyl-CoA → CoA + H+ + margaric acid in the cytosol. MAR00238 (EC 3.1.2.2), encoded by ACOT7 or ACOT2 or BAAT [LOC786798] or ACOT4.
- (10Z)-heptadecenoyl-CoA + H2O → (10Z)-heptadecenoic acid + CoA + H+ in the cytosol. MAR00242 (EC 3.1.2.2), encoded by ACOT7 or ACOT2 or BAAT [LOC786798] or ACOT4.
- 9-heptadecenoyl-CoA + H2O → 9-heptadecylenic acid + CoA + H+ in the cytosol. MAR00246 (EC 3.1.2.2), encoded by ACOT7 or ACOT2 or BAAT [LOC786798] or ACOT4.
- H2O + stearoyl-CoA → CoA + H+ + stearate in the cytosol. stearoyl-CoA hydrolase (EC 3.1.2.2), encoded by ACOT7 or ACOT2 or BAAT [LOC786798] or ACOT4. PMID 10092594, 9153233, 16103133, 16940157, 16103133, 16940157, 10578051, 16103133, 16940157, 16103133, 16940157, 16103133, 16940157, 16940157.
- (13Z)-octadecenoyl-CoA + H2O → (13Z)-octadecenoic acid + CoA + H+ in the cytosol. MAR00256 (EC 3.1.2.2), encoded by ACOT7 or ACOT2 or BAAT [LOC786798] or ACOT4.
- cis-vaccenoyl-CoA + H2O → cis-vaccenic acid + CoA + H+ in the cytosol. MAR00260 (EC 3.1.2.2), encoded by ACOT7 or ACOT2 or BAAT [LOC786798] or ACOT4.
- H2O + oleoyl-CoA → CoA + H+ + oleate in the cytosol. MAR00264 (EC 3.1.2.2), encoded by ACOT7 or ACOT2 or BAAT [LOC786798] or ACOT4.
- (9E)-octadecenoyl-CoA + H2O → CoA + elaidate + H+ in the cytosol. MAR00268 (EC 3.1.2.2), encoded by ACOT7 or ACOT2 or BAAT [LOC786798] or ACOT4.
- (7Z)-octadecenoyl-CoA + H2O → (7Z)-octadecenoic acid + CoA + H+ in the cytosol. MAR00272 (EC 3.1.2.2), encoded by ACOT7 or ACOT2 or BAAT [LOC786798] or ACOT4.
- (6Z,9Z)-octadecadienoyl-CoA + H2O → (6Z,9Z)-octadecadienoic acid + CoA + H+ in the cytosol. MAR00276 (EC 3.1.2.2), encoded by ACOT7 or ACOT2 or BAAT [LOC786798] or ACOT4.
- H2O + nonadecanoyl-CoA → CoA + H+ + nonadecylic acid in the cytosol. MAR00280 (EC 3.1.2.2), encoded by ACOT7 or ACOT2 or BAAT [LOC786798] or ACOT4.
- eicosanoyl-CoA + H2O → CoA + eicosanoate + H+ in the cytosol. Icosanoyl-CoA hydrolase (EC 3.1.2.2), encoded by ACOT7 or ACOT2 or BAAT [LOC786798] or ACOT4. PMID 10092594, 9153233, 16103133, 16940157, 16103133, 16940157, 10578051, 16103133, 16940157, 16103133, 16940157, 16103133, 16940157, 16940157.
- (13Z)-eicosenoyl-CoA + H2O → (13Z)-eicosenoic acid + CoA + H+ in the cytosol. MAR00290 (EC 3.1.2.2), encoded by ACOT7 or ACOT2 or BAAT [LOC786798] or ACOT4.
- (11Z)-eicosenoyl-CoA + H2O → cis-gondoic acid + CoA + H+ in the cytosol. MAR00294 (EC 3.1.2.2), encoded by ACOT7 or ACOT2 or BAAT [LOC786798] or ACOT4.
- 9-eicosenoyl-CoA + H2O → 9-eicosenoic acid + CoA + H+ in the cytosol. MAR00298 (EC 3.1.2.2), encoded by ACOT7 or ACOT2 or BAAT [LOC786798] or ACOT4.
- (8Z,11Z)-eicosadienoyl-CoA + H2O → 8,11-eicosadienoic acid + CoA + H+ in the cytosol. MAR00302 (EC 3.1.2.2), encoded by ACOT7 or ACOT2 or BAAT [LOC786798] or ACOT4.
- (5Z,8Z,11Z)-eicosatrienoyl-CoA + H2O → CoA + H+ + mead acid in the cytosol. MAR00306 (EC 3.1.2.2), encoded by ACOT7 or ACOT2 or BAAT [LOC786798] or ACOT4.
- H2O + heneicosanoyl-CoA → CoA + H+ + henicosanoic acid in the cytosol. MAR00310 (EC 3.1.2.2), encoded by ACOT7 or ACOT2 or BAAT [LOC786798] or ACOT4.
- docosanoyl-CoA + H2O → behenic acid + CoA + H+ in the cytosol. MAR00314 (EC 3.1.2.2), encoded by ACOT7 or ACOT2 or BAAT [LOC786798] or ACOT4. PMID 10092594, 9153233, 16103133, 16940157, 16103133, 16940157, 10578051, 16103133, 16940157, 16103133, 16940157, 16103133, 16940157, 16940157.
- (13Z)-docosenoyl-CoA + H2O → cis-erucic acid + CoA + H+ in the cytosol. MAR00320 (EC 3.1.2.2), encoded by ACOT7 or ACOT2 or BAAT [LOC786798] or ACOT4.
- (11Z)-docosenoyl-CoA + H2O → cis-cetoleic acid + CoA + H+ in the cytosol. MAR00324 (EC 3.1.2.2), encoded by ACOT7 or ACOT2 or BAAT [LOC786798] or ACOT4.
- H2O + tricosanoyl-CoA → CoA + H+ + tricosanoic acid in the cytosol. MAR00328 (EC 3.1.2.2), encoded by ACOT7 or ACOT2 or BAAT [LOC786798] or ACOT4.
- H2O + tetracosanoyl-CoA → CoA + H+ + lignocerate in the cytosol. MAR00332 (EC 3.1.2.2), encoded by ACOT7 or ACOT2 or BAAT [LOC786798] or ACOT4. PMID 10092594, 9153233, 16103133, 16940157, 16103133, 16940157, 10578051, 16103133, 16940157, 16103133, 16940157, 16103133, 16940157, 16940157.
- (15Z)-tetracosenoyl-CoA + H2O → CoA + H+ + nervonic acid in the cytosol. MAR00338 (EC 3.1.2.2), encoded by ACOT7 or ACOT2 or BAAT [LOC786798] or ACOT4.
- H2O + hexacosanoyl-CoA → cerotic acid + CoA + H+ in the cytosol. MAR00342 (EC 3.1.2.2), encoded by ACOT7 or ACOT2 or BAAT [LOC786798] or ACOT4.
- H2O + hexacosenoyl-CoA → CoA + H+ + ximenic acid in the cytosol. MAR00346 (EC 3.1.2.2), encoded by ACOT7 or ACOT2 or BAAT [LOC786798] or ACOT4.
- H2O + linolenoyl-CoA → CoA + H+ + linolenate in the cytosol. MAR00350 (EC 3.1.2.2), encoded by ACOT7 or ACOT2 or BAAT [LOC786798] or ACOT4.
- (6Z,9Z,12Z,15Z)-octadecatetraenoyl-CoA + H2O → CoA + H+ + stearidonic acid in the cytosol. MAR00354 (EC 3.1.2.2), encoded by ACOT7 or ACOT2 or BAAT [LOC786798] or ACOT4.
- (8Z,11Z,14Z,17Z)-eicosatetraenoyl-CoA + H2O → CoA + H+ + omega-3-arachidonic acid in the cytosol. MAR00358 (EC 3.1.2.2), encoded by ACOT7 or ACOT2 or BAAT [LOC786798] or ACOT4.
- (5Z,8Z,11Z,14Z,17Z)-eicosapentaenoyl-CoA + H2O → CoA + EPA + H+ in the cytosol. (5Z,8Z,11Z,14Z,17Z)-icosapentaenoyl-CoA hydrolase (EC 3.1.2.2), encoded by ACOT7 or ACOT2 or BAAT [LOC786798] or ACOT4.
- (7Z,10Z,13Z,16Z,19Z)-docosapentaenoyl-CoA + H2O → CoA + DPA + H+ in the cytosol. MAR00366 (EC 3.1.2.2), encoded by ACOT7 or ACOT2 or BAAT [LOC786798] or ACOT4.
- (9Z,12Z,15Z,18Z,21Z)-tetracosapentaenoyl-CoA + H2O → (9Z,12Z,15Z,18Z,21Z)-TPA + CoA + H+ in the cytosol. MAR00370 (EC 3.1.2.2), encoded by ACOT7 or ACOT2 or BAAT [LOC786798] or ACOT4.
- (6Z,9Z,12Z,15Z,18Z,21Z)-tetracosahexaenoyl-CoA + H2O → (6Z,9Z,12Z,15Z,18Z,21Z)-THA + CoA + H+ in the cytosol. MAR00374 (EC 3.1.2.2), encoded by ACOT7 or ACOT2 or BAAT [LOC786798] or ACOT4.
- (4Z,7Z,10Z,13Z,16Z,19Z)-docosahexaenoyl-CoA + H2O → CoA + DHA + H+ in the cytosol. MAR00378 (EC 3.1.2.2), encoded by ACOT7 or ACOT2 or BAAT [LOC786798] or ACOT4.
- (11Z,14Z,17Z)-eicosatrienoyl-CoA + H2O → (11Z,14Z,17Z)-eicosatrienoic acid + CoA + H+ in the cytosol. MAR00382 (EC 3.1.2.2), encoded by ACOT7 or ACOT2 or BAAT [LOC786798] or ACOT4.
- 13,16,19-docosatrienoyl-CoA + H2O → 13,16,19-docosatrienoic acid + CoA + H+ in the cytosol. MAR00386 (EC 3.1.2.2), encoded by ACOT7 or ACOT2 or BAAT [LOC786798] or ACOT4.
- 10,13,16,19-docosatetraenoyl-CoA + H2O → 10,13,16,19-docosatetraenoic acid + CoA + H+ in the cytosol. MAR00390 (EC 3.1.2.2), encoded by ACOT7 or ACOT2 or BAAT [LOC786798] or ACOT4.
- 12,15,18,21-tetracosatetraenoyl-CoA + H2O → 12,15,18,21-tetracosatetraenoic acid + CoA + H+ in the cytosol. MAR00394 (EC 3.1.2.2), encoded by ACOT7 or ACOT2 or BAAT [LOC786798] or ACOT4.
- H2O + linoleoyl-CoA → CoA + H+ + linoleate in the cytosol. Linoleoyl-CoA hydrolase (EC 3.1.2.2), encoded by ACOT7 or ACOT2 or BAAT [LOC786798] or ACOT4.
- gamma-linolenoyl-CoA + H2O → CoA + gamma-linolenate + H+ in the cytosol. MAR00402 (EC 3.1.2.2), encoded by ACOT7 or ACOT2 or BAAT [LOC786798] or ACOT4.
- dihomo-gamma-linolenoyl-CoA + H2O → CoA + dihomo-gamma-linolenate + H+ in the cytosol. MAR00406 (EC 3.1.2.2), encoded by ACOT7 or ACOT2 or BAAT [LOC786798] or ACOT4.
- arachidonyl-CoA + H2O → arachidonate + CoA + H+ in the cytosol. MAR00410 (EC 3.1.2.2), encoded by ACOT7 or ACOT2 or BAAT [LOC786798] or ACOT4.
- (7Z,10Z,13Z,16Z)-docosatetraenoyl-CoA + H2O → adrenic acid + CoA + H+ in the cytosol. MAR00414 (EC 3.1.2.2), encoded by ACOT7 or ACOT2 or BAAT [LOC786798] or ACOT4.
- (9Z,12Z,15Z,18Z)-tetracosatetraenoyl-CoA + H2O → (9Z,12Z,15Z,18Z)-TTA + CoA + H+ in the cytosol. MAR00418 (EC 3.1.2.2), encoded by ACOT7 or ACOT2 or BAAT [LOC786798] or ACOT4.
- (6Z,9Z,12Z,15Z,18Z)-tetracosapentaenoyl-CoA + H2O → (6Z,9Z,12Z,15Z,18Z)-TPA + CoA + H+ in the cytosol. MAR00422 (EC 3.1.2.2), encoded by ACOT7 or ACOT2 or BAAT [LOC786798] or ACOT4.
- (4Z,7Z,10Z,13Z,16Z)-docosapentaenoyl-CoA + H2O → (4Z,7Z,10Z,13Z,16Z)-DPA + CoA + H+ in the cytosol. MAR00426 (EC 3.1.2.2), encoded by ACOT7 or ACOT2 or BAAT [LOC786798] or ACOT4.
- (11Z,14Z)-eicosadienoyl-CoA + H2O → (11Z,14Z)-eicosadienoic acid + CoA + H+ in the cytosol. MAR00430 (EC 3.1.2.2), encoded by ACOT7 or ACOT2 or BAAT [LOC786798] or ACOT4.
- (13Z,16Z)-docosadienoyl-CoA + H2O → (13Z,16Z)-docosadienoic acid + CoA + H+ in the cytosol. MAR00434 (EC 3.1.2.2), encoded by ACOT7 or ACOT2 or BAAT [LOC786798] or ACOT4.
- 10,13,16-docosatrienoyl-CoA + H2O → 10,13,16-docosatriynoic acid + CoA + H+ in the cytosol. MAR00438 (EC 3.1.2.2), encoded by ACOT7 or ACOT2 or BAAT [LOC786798] or ACOT4.
- H2O + propanoyl-CoA → CoA + H+ + propanoate in the peroxisome. MAR03009 (EC 3.1.2.2), encoded by ACOT7 or ACOT2 or BAAT [LOC786798] or ACOT4. PMID 11013297, 11013297.
- acetyl-CoA + H2O → acetate + CoA + H+ in the peroxisome. Acetyl-CoA hydrolase (EC 3.1.2.27), encoded by ACOT8. PMID 10092594, 16756494.
- formyl-CoA + H2O → CoA + formate + H+ in the peroxisome. Formyl-CoA hydrolase, no gene assigned. PMID 9166898.
- formyl-CoA + H2O → CoA + formate + H+ in the cytosol. Formyl-CoA hydrolase, no gene assigned. PMID 9166898.